Pathway: Metabolic pathways - Cronobacter universalis (part 2 of 9)
KEGG pathway cui01100
Organism: Cronobacter universalis (Prokaryotes > Bacteria > Enterobacteria > Cronobacter)
Genes are placed on KEGG's reference pathway by orthology. The organism may not use every step.
Only part of this genome's gene assignments is listed here.

Pentose phosphate pathway (Pentose phosphate cycle) (module M00004, complete in this genome):
(1) beta-D-Glucose 6-phosphate <=> D-Glucono-1,5-lactone 6-phosphate. beta-D-Glucose 6-phosphate + NADP+ <=> D-Glucono-1,5-lactone 6-phosphate + NADPH + H+ (R02736, EC 1.1.1.363, 1.1.1.49). Catalysed by glucose-6-phosphate 1-dehydrogenase: AFK65_11940. Alternatively: beta-D-Glucose 6-phosphate + NAD+ <=> D-Glucono-1,5-lactone 6-phosphate + NADH + H+ (R10907, EC 1.1.1.363). Catalysed by glucose-6-phosphate 1-dehydrogenase: AFK65_11940.
(2) D-Glucono-1,5-lactone 6-phosphate <=> 6-Phospho-D-gluconate. D-Glucono-1,5-lactone 6-phosphate + H2O <=> 6-Phospho-D-gluconate (R02035, EC 3.1.1.31). Catalysed by 6-phosphogluconolactonase: AFK65_06290.
(3) 6-Phospho-D-gluconate <=> D-Ribulose 5-phosphate. 6-Phospho-D-gluconate + NADP+ <=> D-Ribulose 5-phosphate + CO2 + NADPH + H+ (R01528, EC 1.1.1.44). Catalysed by 6-phosphogluconate dehydrogenase: AFK65_12820. Alternatively: 6-Phospho-D-gluconate + NAD+ <=> D-Ribulose 5-phosphate + CO2 + NADH + H+ (R10221, EC 1.1.1.343). Catalysed by 6-phosphogluconate dehydrogenase: AFK65_12820.
(4) D-Ribulose 5-phosphate <=> D-Xylulose 5-phosphate (R01529, EC 5.1.3.1). Catalysed by ribulose-phosphate 3-epimerase: AFK65_18240.
(5) From the product of step 3: D-Ribulose 5-phosphate <=> D-Ribose 5-phosphate. D-Ribose 5-phosphate <=> D-Ribulose 5-phosphate (R01056, EC 5.3.1.6). Catalysed by ribose 5-phosphate isomerase A: AFK65_16020.
(6) D-Ribose 5-phosphate + D-Xylulose 5-phosphate <=> Sedoheptulose 7-phosphate + D-Glyceraldehyde 3-phosphate. Sedoheptulose 7-phosphate + D-Glyceraldehyde 3-phosphate <=> D-Ribose 5-phosphate + D-Xylulose 5-phosphate (R01641, EC 2.2.1.1). Catalysed by transketolase: AFK65_05455, AFK65_05460, AFK65_14400, AFK65_16065.
(7) Sedoheptulose 7-phosphate + D-Glyceraldehyde 3-phosphate <=> D-Erythrose 4-phosphate + D-Fructose 6-phosphate (R08575, EC 2.2.1.2). Catalysed by transaldolase: AFK65_03250, AFK65_14395.
(8) D-Erythrose 4-phosphate + D-Xylulose 5-phosphate <=> D-Fructose 6-phosphate + D-Glyceraldehyde 3-phosphate. D-Fructose 6-phosphate + D-Glyceraldehyde 3-phosphate <=> D-Erythrose 4-phosphate + D-Xylulose 5-phosphate (R01067, EC 2.2.1.1). Catalysed by transketolase: AFK65_05455, AFK65_05460, AFK65_14400, AFK65_16065.
(9) D-Fructose 6-phosphate <=> alpha-D-Glucose 6-phosphate. alpha-D-Glucose 6-phosphate <=> D-Fructose 6-phosphate (R13199, EC 5.3.1.9). Catalysed by glucose-6-phosphate isomerase: pgi (AFK65_17705).
(10) alpha-D-Glucose 6-phosphate <=> beta-D-Glucose 6-phosphate (R02739, EC 5.1.3.15, 5.3.1.9). Catalysed by glucose-6-phosphate 1-epimerase: AFK65_08185; glucose-6-phosphate isomerase: pgi.

Valine/isoleucine biosynthesis, pyruvate => valine / 2-oxobutanoate => isoleucine (module M00019, complete in this genome):
(1) Pyruvate <=> (S)-2-Acetolactate. (S)-2-Acetolactate + CO2 <=> 2 Pyruvate (R00226, EC 2.2.1.6). Catalysed by acetolactate synthase I/II/III large subunit: AFK65_00845, AFK65_03530, AFK65_14050; acetolactate synthase I/III small subunit: ilvH (AFK65_03535); acetolactate synthase II small subunit: ilvM (AFK65_00850).
(2) (S)-2-Acetolactate <=> 3-Hydroxy-3-methyl-2-oxobutanoic acid (R05071, EC 1.1.1.86). Catalysed by ketol-acid reductoisomerase: AFK65_00875.
(3) 3-Hydroxy-3-methyl-2-oxobutanoic acid => (R)-2,3-Dihydroxy-3-methylbutanoate. (R)-2,3-Dihydroxy-3-methylbutanoate + NADP+ <=> 3-Hydroxy-3-methyl-2-oxobutanoic acid + NADPH + H+ (R04440, EC 1.1.1.86). Catalysed by ketol-acid reductoisomerase: AFK65_00875.
- Alternative to steps 2-3: (S)-2-Acetolactate => (R)-2,3-Dihydroxy-3-methylbutanoate. (R)-2,3-Dihydroxy-3-methylbutanoate + NADP+ <=> (S)-2-Acetolactate + NADPH + H+ (R04439, EC 1.1.1.86). Catalysed by ketol-acid reductoisomerase: AFK65_00875.
(4) (R)-2,3-Dihydroxy-3-methylbutanoate <=> 3-Methyl-2-oxobutanoic acid. (R)-2,3-Dihydroxy-3-methylbutanoate <=> 3-Methyl-2-oxobutanoic acid + H2O (R04441, EC 4.2.1.9). Catalysed by dihydroxy-acid dehydratase: AFK65_00860.
(5) 3-Methyl-2-oxobutanoic acid <=> L-Valine. L-Valine + 2-Oxoglutarate <=> 3-Methyl-2-oxobutanoic acid + L-Glutamate (R01214, EC 2.6.1.42). Catalysed by branched-chain amino acid aminotransferase: AFK65_00855.
(6) New starting compound: 2-Oxobutanoate <=> (S)-2-Aceto-2-hydroxybutanoate. Pyruvate + 2-Oxobutanoate <=> (S)-2-Aceto-2-hydroxybutanoate + CO2 (R08648, EC 2.2.1.6). Catalysed by acetolactate synthase I/II/III large subunit: AFK65_00845, AFK65_03530, AFK65_14050; acetolactate synthase I/III small subunit: ilvH; acetolactate synthase II small subunit: ilvM.
(7) (S)-2-Aceto-2-hydroxybutanoate <=> (R)-3-Hydroxy-3-methyl-2-oxopentanoate (R05069, EC 1.1.1.86). Catalysed by ketol-acid reductoisomerase: AFK65_00875.
(8) (R)-3-Hydroxy-3-methyl-2-oxopentanoate => (R)-2,3-Dihydroxy-3-methylpentanoate. (R)-2,3-Dihydroxy-3-methylpentanoate + NADP+ <=> (R)-3-Hydroxy-3-methyl-2-oxopentanoate + NADPH + H+ (R05068, EC 1.1.1.86). Catalysed by ketol-acid reductoisomerase: AFK65_00875.
(9) (R)-2,3-Dihydroxy-3-methylpentanoate <=> (S)-3-Methyl-2-oxopentanoic acid. (R)-2,3-Dihydroxy-3-methylpentanoate <=> (S)-3-Methyl-2-oxopentanoic acid + H2O (R05070, EC 4.2.1.9). Catalysed by dihydroxy-acid dehydratase: AFK65_00860.
(10) (S)-3-Methyl-2-oxopentanoic acid <=> L-Isoleucine. L-Isoleucine + 2-Oxoglutarate <=> (S)-3-Methyl-2-oxopentanoic acid + L-Glutamate (R02199, EC 2.6.1.42). Catalysed by branched-chain amino acid aminotransferase: AFK65_00855.

Methionine salvage pathway (module M00034, complete in this genome):
(1) L-Methionine <=> S-Adenosyl-L-methionine. Orthophosphate + Diphosphate + S-Adenosyl-L-methionine <=> ATP + L-Methionine + H2O (R00177, EC 2.5.1.6). Catalysed by S-adenosylmethionine synthetase: AFK65_16085.
(2) S-Adenosyl-L-methionine <=> S-Adenosylmethioninamine. S-Adenosyl-L-methionine + H+ <=> S-Adenosylmethioninamine + CO2 (R00178, EC 4.1.1.50). Catalysed by S-adenosylmethionine decarboxylase: AFK65_03750.
(3) S-Adenosylmethioninamine <=> 5'-Methylthioadenosine. S-Adenosylmethioninamine + Putrescine <=> 5'-Methylthioadenosine + Spermidine (R01920, EC 2.5.1.16). Catalysed by spermidine synthase: AFK65_03755.
(4) 5'-Methylthioadenosine <=> 5-Methylthio-D-ribose. 5'-Methylthioadenosine + H2O <=> Adenine + 5-Methylthio-D-ribose (R01401, EC 3.2.2.9). Catalysed by adenosylhomocysteine nucleosidase: AFK65_03900.
(5) 5-Methylthio-D-ribose <=> S-Methyl-5-thio-D-ribose 1-phosphate. ATP + 5-Methylthio-D-ribose <=> ADP + S-Methyl-5-thio-D-ribose 1-phosphate (R04143, EC 2.7.1.100). Catalysed by 5-methylthioribose kinase: AFK65_14285.
- Alternative to steps 4-5: 5'-Methylthioadenosine <=> S-Methyl-5-thio-D-ribose 1-phosphate. 5'-Methylthioadenosine + Orthophosphate <=> Adenine + S-Methyl-5-thio-D-ribose 1-phosphate (R01402, EC 2.4.2.28). Catalysed by purine-nucleoside/S-methyl-5'-thioadenosine phosphorylase / adenosine deaminase: AFK65_14990.
(6) S-Methyl-5-thio-D-ribose 1-phosphate <=> S-Methyl-5-thio-D-ribulose 1-phosphate (R04420, EC 5.3.1.23). Catalysed by methylthioribose-1-phosphate isomerase: AFK65_14280.
(7) S-Methyl-5-thio-D-ribulose 1-phosphate <=> 2,3-Diketo-5-methylthiopentyl-1-phosphate. S-Methyl-5-thio-D-ribulose 1-phosphate <=> 2,3-Diketo-5-methylthiopentyl-1-phosphate + H2O (R07392, EC 4.2.1.109). Catalysed by methylthioribulose-1-phosphate dehydratase: AFK65_05630.
(8) 2,3-Diketo-5-methylthiopentyl-1-phosphate <=> 2-Hydroxy-3-keto-5-methylthiopentenyl-1-phosphate. Reaction R07393.
(9) 2-Hydroxy-3-keto-5-methylthiopentenyl-1-phosphate <=> 1,2-Dihydroxy-5-(methylthio)pent-1-en-3-one. Reaction R07394.
- Alternative to steps 8-9: 2,3-Diketo-5-methylthiopentyl-1-phosphate <=> 1,2-Dihydroxy-5-(methylthio)pent-1-en-3-one. 2,3-Diketo-5-methylthiopentyl-1-phosphate + H2O <=> 1,2-Dihydroxy-5-(methylthio)pent-1-en-3-one + Orthophosphate (R07395, EC 3.1.3.77). Catalysed by enolase-phosphatase E1: AFK65_05625.
(10) 1,2-Dihydroxy-5-(methylthio)pent-1-en-3-one <=> 4-Methylthio-2-oxobutanoic acid. 1,2-Dihydroxy-5-(methylthio)pent-1-en-3-one + Oxygen <=> 4-Methylthio-2-oxobutanoic acid + Formate (R07364, EC 1.13.11.54). Catalysed by 1,2-dihydroxy-3-keto-5-methylthiopentene dioxygenase: AFK65_05620.
(11) 4-Methylthio-2-oxobutanoic acid <=> L-Methionine. 4-Methylthio-2-oxobutanoic acid + L-Glutamate <=> L-Methionine + 2-Oxoglutarate (R07396, EC 2.6.1.57). Catalysed by aromatic-amino-acid transaminase: AFK65_17565.

Heme biosynthesis, plants and bacteria, glutamate => heme (module M00121, complete in this genome):
(1) L-Glutamate <=> L-Glutamyl-tRNA(Glu). tRNA(Glu) + L-Glutamate + ATP <=> L-Glutamyl-tRNA(Glu) + Diphosphate + AMP (R05578, EC 6.1.1.17). Catalysed by glutamyl-tRNA synthetase: gltX (AFK65_14150).
(2) L-Glutamyl-tRNA(Glu) <=> (S)-4-Amino-5-oxopentanoate. L-Glutamyl-tRNA(Glu) + NADPH + H+ <=> (S)-4-Amino-5-oxopentanoate + tRNA(Glu) + NADP+ (R04109, EC 1.2.1.70). Catalysed by glutamyl-tRNA reductase: hemA (AFK65_11445).
(3) (S)-4-Amino-5-oxopentanoate <=> 5-Aminolevulinate. 5-Aminolevulinate <=> (S)-4-Amino-5-oxopentanoate (R02272, EC 5.4.3.8). Catalysed by glutamate-1-semialdehyde 2,1-aminomutase: AFK65_03875.
(4) 5-Aminolevulinate <=> Porphobilinogen. 2 5-Aminolevulinate <=> Porphobilinogen + 2 H2O (R00036, EC 4.2.1.24). Catalysed by porphobilinogen synthase: AFK65_04690.
(5) Porphobilinogen <=> Hydroxymethylbilane. 4 Porphobilinogen + H2O <=> Hydroxymethylbilane + 4 Ammonia (R00084, EC 2.5.1.61). Catalysed by hydroxymethylbilane synthase: hemC (AFK65_01280).
(6) Hydroxymethylbilane <=> Uroporphyrinogen III. Hydroxymethylbilane <=> Uroporphyrinogen III + H2O (R03165, EC 4.2.1.75). Catalysed by uroporphyrinogen-III synthase: hemD (AFK65_01275).
(7) Uroporphyrinogen III <=> Coproporphyrinogen III. Uroporphyrinogen III <=> Coproporphyrinogen III + 4 CO2 (R03197, EC 4.1.1.37). Catalysed by uroporphyrinogen decarboxylase: hemE (AFK65_01665).
(8) Coproporphyrinogen III <=> Protoporphyrinogen IX. Coproporphyrinogen III + Oxygen <=> Protoporphyrinogen IX + 2 CO2 + 2 H2O (R03220, EC 1.3.3.3). Catalysed by coproporphyrinogen III oxidase: AFK65_14275. Alternatively: Coproporphyrinogen III + 2 S-Adenosyl-L-methionine <=> Protoporphyrinogen IX + 2 CO2 + 2 L-Methionine + 2 5'-Deoxyadenosine (R06895, EC 1.3.98.3). Catalysed by oxygen-independent coproporphyrinogen III oxidase: AFK65_19655.
(9) Protoporphyrinogen IX <=> Protoporphyrin. Protoporphyrinogen IX + 3 Quinone <=> Protoporphyrin + 3 Hydroquinone (R09489, EC 1.3.5.3). Catalysed by menaquinone-dependent protoporphyrinogen oxidase: hemG (AFK65_01495).
(10) Protoporphyrin <=> Heme. Protoporphyrin + Fe2+ <=> Heme + 2 H+ (R00310, EC 4.98.1.1). Catalysed by protoporphyrin/coproporphyrin ferrochelatase: AFK65_05305.

Histidine biosynthesis, PRPP => histidine (module M00026, complete in this genome):
(1) 5-Phospho-alpha-D-ribose 1-diphosphate <=> 1-(5-Phospho-D-ribosyl)-ATP. 1-(5-Phospho-D-ribosyl)-ATP + Diphosphate <=> ATP + 5-Phospho-alpha-D-ribose 1-diphosphate (R01071, EC 2.4.2.17). Catalysed by ATP phosphoribosyltransferase: hisG (AFK65_12775).
(2) 1-(5-Phospho-D-ribosyl)-ATP <=> Phosphoribosyl-AMP. 1-(5-Phospho-D-ribosyl)-ATP + H2O <=> Phosphoribosyl-AMP + Diphosphate (R04035, EC 3.6.1.31). Catalysed by phosphoribosyl-AMP cyclohydrolase / phosphoribosyl-ATP pyrophosphohydrolase: AFK65_12810.
(3) Phosphoribosyl-AMP <=> 5-(5-Phospho-D-ribosylaminoformimino)-1-(5-phosphoribosyl)-imidazole-4-carboxamide. Phosphoribosyl-AMP + H2O <=> 5-(5-Phospho-D-ribosylaminoformimino)-1-(5-phosphoribosyl)-imidazole-4-carboxamide (R04037, EC 3.5.4.19). Catalysed by phosphoribosyl-AMP cyclohydrolase / phosphoribosyl-ATP pyrophosphohydrolase: AFK65_12810.
(4) 5-(5-Phospho-D-ribosylaminoformimino)-1-(5-phosphoribosyl)-imidazole-4-carboxamide <=> N-(5'-Phospho-D-1'-ribulosylformimino)-5-amino-1-(5''-phospho-D-ribosyl)-4-imidazolecarboxamide (R04640, EC 5.3.1.16). Catalysed by phosphoribosylformimino-5-aminoimidazole carboxamide ribotide isomerase: AFK65_12800.
(5) N-(5'-Phospho-D-1'-ribulosylformimino)-5-amino-1-(5''-phospho-D-ribosyl)-4-imidazolecarboxamide <=> D-erythro-1-(Imidazol-4-yl)glycerol 3-phosphate. N-(5'-Phospho-D-1'-ribulosylformimino)-5-amino-1-(5''-phospho-D-ribosyl)-4-imidazolecarboxamide + L-Glutamine <=> D-erythro-1-(Imidazol-4-yl)glycerol 3-phosphate + 1-(5'-Phosphoribosyl)-5-amino-4-imidazolecarboxamide + L-Glutamate (R04558, EC 4.3.2.10). Catalysed by imidazole glycerol-phosphate synthase subunit HisF: AFK65_12805; imidazole glycerol-phosphate synthase subunit HisH: hisH (AFK65_12795).
(6) D-erythro-1-(Imidazol-4-yl)glycerol 3-phosphate <=> 3-(Imidazol-4-yl)-2-oxopropyl phosphate. D-erythro-1-(Imidazol-4-yl)glycerol 3-phosphate <=> 3-(Imidazol-4-yl)-2-oxopropyl phosphate + H2O (R03457, EC 4.2.1.19). Catalysed by imidazoleglycerol-phosphate dehydratase / histidinol-phosphatase: AFK65_12790.
(7) 3-(Imidazol-4-yl)-2-oxopropyl phosphate <=> L-Histidinol phosphate. L-Histidinol phosphate + 2-Oxoglutarate <=> 3-(Imidazol-4-yl)-2-oxopropyl phosphate + L-Glutamate (R03243, EC 2.6.1.9). Catalysed by histidinol-phosphate aminotransferase: AFK65_12785.
(8) L-Histidinol phosphate <=> L-Histidinol. L-Histidinol phosphate + H2O <=> L-Histidinol + Orthophosphate (R03013, EC 3.1.3.15). Catalysed by imidazoleglycerol-phosphate dehydratase / histidinol-phosphatase: AFK65_12790.
(9) L-Histidinol <=> L-Histidinal. L-Histidinol + NAD+ <=> L-Histidinal + NADH + H+ (R03012, EC 1.1.1.23). Catalysed by histidinol dehydrogenase: hisD (AFK65_12780).
(10) L-Histidinal <=> L-Histidine. L-Histidinal + H2O + NAD+ <=> L-Histidine + NADH + H+ (R01163, EC 1.1.1.23). Catalysed by histidinol dehydrogenase: hisD.

KDO2-lipid A biosynthesis, Raetz pathway, LpxL-LpxM type (module M00060, complete in this genome):
(1) UDP-N-acetyl-alpha-D-glucosamine <=> UDP-3-O-(3-hydroxytetradecanoyl)-N-acetylglucosamine. (3R)-3-Hydroxytetradecanoyl-[acyl-carrier protein] + UDP-N-acetyl-alpha-D-glucosamine <=> Acyl-carrier protein + UDP-3-O-(3-hydroxytetradecanoyl)-N-acetylglucosamine (R04567, EC 2.3.1.129). Catalysed by UDP-N-acetylglucosamine acyltransferase: AFK65_03995.
(2) UDP-3-O-(3-hydroxytetradecanoyl)-N-acetylglucosamine <=> UDP-3-O-(3-hydroxytetradecanoyl)-D-glucosamine. UDP-3-O-(3-hydroxytetradecanoyl)-N-acetylglucosamine + H2O <=> UDP-3-O-(3-hydroxytetradecanoyl)-D-glucosamine + Acetate (R04587, EC 3.5.1.108). Catalysed by UDP-3-O-[3-hydroxymyristoyl] N-acetylglucosamine deacetylase: lpxC (AFK65_03620).
(3) UDP-3-O-(3-hydroxytetradecanoyl)-D-glucosamine <=> UDP-2,3-bis(3-hydroxytetradecanoyl)glucosamine. UDP-3-O-(3-hydroxytetradecanoyl)-D-glucosamine + (3R)-3-Hydroxytetradecanoyl-[acyl-carrier protein] <=> UDP-2,3-bis(3-hydroxytetradecanoyl)glucosamine + Acyl-carrier protein (R04550, EC 2.3.1.191). Catalysed by UDP-3-O-[3-hydroxymyristoyl] glucosamine N-acyltransferase: lpxD (AFK65_03985).
(4) UDP-2,3-bis(3-hydroxytetradecanoyl)glucosamine <=> Lipid X. UDP-2,3-bis(3-hydroxytetradecanoyl)glucosamine + H2O <=> UMP + Lipid X (R04549, EC 3.6.1.54). Catalysed by UDP-2,3-diacylglucosamine hydrolase: AFK65_05425.
(5) UDP-2,3-bis(3-hydroxytetradecanoyl)glucosamine + Lipid X <=> Lipid A disaccharide. UDP-2,3-bis(3-hydroxytetradecanoyl)glucosamine + Lipid X <=> UDP + Lipid A disaccharide (R04606, EC 2.4.1.182). Catalysed by lipid-A-disaccharide synthase: lpxB (AFK65_04000).
(6) Lipid A disaccharide <=> 2,3,2'3'-Tetrakis(3-hydroxytetradecanoyl)-D-glucosaminyl-1,6-beta-D-glucosamine 1,4'-bisphosphate. ATP + Lipid A disaccharide <=> ADP + 2,3,2'3'-Tetrakis(3-hydroxytetradecanoyl)-D-glucosaminyl-1,6-beta-D-glucosamine 1,4'-bisphosphate (R04657, EC 2.7.1.130). Catalysed by tetraacyldisaccharide 4'-kinase: lpxK (AFK65_07020).
(7) 2,3,2'3'-Tetrakis(3-hydroxytetradecanoyl)-D-glucosaminyl-1,6-beta-D-glucosamine 1,4'-bisphosphate <=> 3-Deoxy-D-manno-octulosonyl-lipid IV(A). 2,3,2'3'-Tetrakis(3-hydroxytetradecanoyl)-D-glucosaminyl-1,6-beta-D-glucosamine 1,4'-bisphosphate + CMP-3-deoxy-D-manno-octulosonate <=> 3-Deoxy-D-manno-octulosonyl-lipid IV(A) + CMP (R04658, EC 2.4.99.12). Catalysed by 3-deoxy-D-manno-octulosonic-acid transferase: AFK65_19390.
(8) 3-Deoxy-D-manno-octulosonyl-lipid IV(A) <=> KDO2-lipid IVA. 3-Deoxy-D-manno-octulosonyl-lipid IV(A) + CMP-3-deoxy-D-manno-octulosonate <=> KDO2-lipid IVA + CMP (R05074, EC 2.4.99.13). Catalysed by 3-deoxy-D-manno-octulosonic-acid transferase: AFK65_19390.
(9) KDO2-lipid IVA <=> Lauroyl-KDO2-lipid IV(A). Dodecanoyl-[acyl-carrier protein] + KDO2-lipid IVA <=> Lauroyl-KDO2-lipid IV(A) + Acyl-carrier protein (R05146, EC 2.3.1.241). Catalysed by Kdo2-lipid IVA lauroyltransferase/acyltransferase: AFK65_07525.
(10) Lauroyl-KDO2-lipid IV(A) <=> KDO2-lipid A. Tetradecanoyl-[acp] + Lauroyl-KDO2-lipid IV(A) <=> KDO2-lipid A + Acyl-carrier protein (R05075, EC 2.3.1.243). Catalysed by lauroyl-Kdo2-lipid IVA myristoyltransferase: AFK65_11955.

Glycolysis (Embden-Meyerhof pathway), glucose => pyruvate (module M00001, complete in this genome):
(1) alpha-D-Glucose <=> alpha-D-Glucose 6-phosphate. ATP + alpha-D-Glucose <=> ADP + alpha-D-Glucose 6-phosphate (R01786, EC 2.7.1.2). Catalysed by glucokinase: glk (AFK65_14095).
(2) alpha-D-Glucose 6-phosphate <=> D-Fructose 6-phosphate. Reaction R13199 (pgi), as in step 9 of module M00004.
(3) D-Fructose 6-phosphate <=> D-Fructose 1,6-bisphosphate. ATP + D-Fructose 6-phosphate <=> ADP + D-Fructose 1,6-bisphosphate (R00756, EC 2.7.1.11). Catalysed by 6-phosphofructokinase 1: AFK65_19235; 6-phosphofructokinase 2: AFK65_08360.
(4) D-Fructose 1,6-bisphosphate <=> Glycerone phosphate + D-Glyceraldehyde 3-phosphate (R01068, EC 4.1.2.13). Catalysed by fructose-bisphosphate aldolase, class II: AFK65_16045; fructose-bisphosphate aldolase, class I: AFK65_13055.
(5) Glycerone phosphate <=> D-Glyceraldehyde 3-phosphate. D-Glyceraldehyde 3-phosphate <=> Glycerone phosphate (R01015, EC 5.3.1.1). Catalysed by triosephosphate isomerase (TIM): AFK65_00405.
(6) D-Glyceraldehyde 3-phosphate <=> 3-Phospho-D-glyceroyl phosphate. D-Glyceraldehyde 3-phosphate + Orthophosphate + NAD+ <=> 3-Phospho-D-glyceroyl phosphate + NADH + H+ (R01061, EC 1.2.1.12). Catalysed by glyceraldehyde 3-phosphate dehydrogenase (phosphorylating): AFK65_04390, AFK65_08190.
(7) 3-Phospho-D-glyceroyl phosphate <=> 3-Phospho-D-glycerate. ATP + 3-Phospho-D-glycerate <=> ADP + 3-Phospho-D-glyceroyl phosphate (R01512, EC 2.7.2.3). Catalysed by phosphoglycerate kinase: AFK65_16050.
(8) 3-Phospho-D-glycerate <=> 2-Phospho-D-glycerate. 2-Phospho-D-glycerate <=> 3-Phospho-D-glycerate (R01518, EC 5.4.2.11, 5.4.2.12). Catalysed by 2,3-bisphosphoglycerate-dependent phosphoglycerate mutase: gpmA (AFK65_06235); 2,3-bisphosphoglycerate-independent phosphoglycerate mutase: AFK65_19290; 2,3-bisphosphoglycerate-dependent phosphoglycerate mutase: AFK65_03185.
(9) 2-Phospho-D-glycerate <=> Phosphoenolpyruvate. 2-Phospho-D-glycerate <=> Phosphoenolpyruvate + H2O (R00658, EC 4.2.1.11). Catalysed by enolase 1/2/3: eno (AFK65_15525).
(10) Phosphoenolpyruvate <=> Pyruvate. ATP + Pyruvate <=> ADP + Phosphoenolpyruvate (R00200, EC 2.7.1.40). Catalysed by pyruvate kinase: AFK65_08590, AFK65_11950.

Lysine biosynthesis, succinyl-DAP pathway, aspartate => lysine (module M00016, complete in this genome):
(1) L-Aspartate <=> 4-Phospho-L-aspartate. ATP + L-Aspartate <=> ADP + 4-Phospho-L-aspartate (R00480, EC 2.7.2.4). Catalysed by aspartate kinase: AFK65_17710; bifunctional aspartokinase / homoserine dehydrogenase 1: thrA (AFK65_03225); bifunctional aspartokinase / homoserine dehydrogenase 2: metL (AFK65_00690).
(2) 4-Phospho-L-aspartate <=> L-Aspartate 4-semialdehyde. L-Aspartate 4-semialdehyde + Orthophosphate + NADP+ <=> 4-Phospho-L-aspartate + NADPH + H+ (R02291, EC 1.2.1.11). Catalysed by aspartate-semialdehyde dehydrogenase: AFK65_18460.
(3) L-Aspartate 4-semialdehyde <=> (2S,4S)-4-Hydroxy-2,3,4,5-tetrahydrodipicolinate. L-Aspartate 4-semialdehyde + Pyruvate <=> (2S,4S)-4-Hydroxy-2,3,4,5-tetrahydrodipicolinate + H2O (R10147, EC 4.3.3.7). Catalysed by 4-hydroxy-tetrahydrodipicolinate synthase: AFK65_14475, AFK65_20395.
(4) (2S,4S)-4-Hydroxy-2,3,4,5-tetrahydrodipicolinate <=> 2,3,4,5-Tetrahydrodipicolinate. 2,3,4,5-Tetrahydrodipicolinate + NAD+ + H2O <=> (2S,4S)-4-Hydroxy-2,3,4,5-tetrahydrodipicolinate + NADH + H+ (R04198, EC 1.17.1.8). Catalysed by 4-hydroxy-tetrahydrodipicolinate reductase: AFK65_03360. Alternatively: 2,3,4,5-Tetrahydrodipicolinate + NADP+ + H2O <=> (2S,4S)-4-Hydroxy-2,3,4,5-tetrahydrodipicolinate + NADPH + H+ (R04199, EC 1.17.1.8). Catalysed by 4-hydroxy-tetrahydrodipicolinate reductase: AFK65_03360.
(5) 2,3,4,5-Tetrahydrodipicolinate <=> N-Succinyl-2-L-amino-6-oxoheptanedioate. Succinyl-CoA + 2,3,4,5-Tetrahydrodipicolinate + H2O <=> CoA + N-Succinyl-2-L-amino-6-oxoheptanedioate (R04365, EC 2.3.1.117). Catalysed by 2,3,4,5-tetrahydropyridine-2,6-dicarboxylate N-succinyltransferase: dapD (AFK65_03920).
(6) N-Succinyl-2-L-amino-6-oxoheptanedioate <=> N-Succinyl-LL-2,6-diaminoheptanedioate. N-Succinyl-LL-2,6-diaminoheptanedioate + 2-Oxoglutarate <=> N-Succinyl-2-L-amino-6-oxoheptanedioate + L-Glutamate (R04475, EC 2.6.1.17). Catalysed by acetylornithine/N-succinyldiaminopimelate aminotransferase: argD (AFK65_18160).
(7) N-Succinyl-LL-2,6-diaminoheptanedioate <=> LL-2,6-Diaminoheptanedioate. N-Succinyl-LL-2,6-diaminoheptanedioate + H2O <=> Succinate + LL-2,6-Diaminoheptanedioate (R02734, EC 3.5.1.18). Catalysed by succinyl-diaminopimelate desuccinylase: AFK65_14440.
(8) LL-2,6-Diaminoheptanedioate <=> meso-2,6-Diaminoheptanedioate (R02735, EC 5.1.1.7). Catalysed by diaminopimelate epimerase: dapF (AFK65_01300).
(9) meso-2,6-Diaminoheptanedioate <=> L-Lysine. meso-2,6-Diaminoheptanedioate <=> L-Lysine + CO2 (R00451, EC 4.1.1.20). Catalysed by diaminopimelate decarboxylase: AFK65_15780.

Methionine biosynthesis, aspartate => homoserine => methionine (module M00017, complete in this genome):
(1) L-Aspartate <=> 4-Phospho-L-aspartate. Reaction R00480 (AFK65_17710, thrA, metL), as in step 1 of module M00016.
(2) 4-Phospho-L-aspartate <=> L-Aspartate 4-semialdehyde. Reaction R02291 (AFK65_18460), as in step 2 of module M00016.
(3) L-Aspartate 4-semialdehyde <=> L-Homoserine. L-Homoserine + NAD+ <=> L-Aspartate 4-semialdehyde + NADH + H+ (R01773, EC 1.1.1.3). Catalysed by bifunctional aspartokinase / homoserine dehydrogenase 1: thrA; bifunctional aspartokinase / homoserine dehydrogenase 2: metL. Alternatively: L-Homoserine + NADP+ <=> L-Aspartate 4-semialdehyde + NADPH + H+ (R01775, EC 1.1.1.3). Catalysed by bifunctional aspartokinase / homoserine dehydrogenase 1: thrA; bifunctional aspartokinase / homoserine dehydrogenase 2: metL.
(4) L-Homoserine <=> O-Succinyl-L-homoserine. Succinyl-CoA + L-Homoserine <=> CoA + O-Succinyl-L-homoserine (R01777, EC 2.3.1.46). Catalysed by homoserine O-succinyltransferase/O-acetyltransferase: AFK65_17795.
(5) O-Succinyl-L-homoserine <=> L-Cystathionine. O-Succinyl-L-homoserine + L-Cysteine <=> L-Cystathionine + Succinate (R03260, EC 2.5.1.48). Catalysed by cystathionine gamma-synthase: AFK65_00685.
(6) From the product of step 3: L-Homoserine <=> O-Phospho-L-homoserine. ATP + L-Homoserine <=> ADP + O-Phospho-L-homoserine (R01771, EC 2.7.1.39). Catalysed by homoserine kinase: AFK65_03230.
(7) O-Phospho-L-homoserine <=> L-Cystathionine. Reaction R13363.
(8) L-Cystathionine <=> L-Homocysteine. L-Cystathionine + H2O <=> L-Homocysteine + Ammonia + Pyruvate (R01286, EC 4.4.1.13). Catalysed by cysteine-S-conjugate beta-lyase: AFK65_16780; cysteine-S-conjugate beta-lyase: AFK65_09095, AFK65_12055.
(9) L-Homocysteine <=> L-Methionine. 5-Methyltetrahydrofolate + L-Homocysteine <=> Tetrahydrofolate + L-Methionine (R00946, EC 2.1.1.13). Catalysed by 5-methyltetrahydrofolate--homocysteine methyltransferase: metH (AFK65_17770). Alternatively: 5-Methyltetrahydropteroyltri-L-glutamate + L-Homocysteine <=> Tetrahydropteroyltri-L-glutamate + L-Methionine (R04405, EC 2.1.1.14). Catalysed by 5-methyltetrahydropteroyltriglutamate--homocysteine methyltransferase: AFK65_01390.

Pimeloyl-ACP biosynthesis, BioC-BioH pathway, malonyl-ACP => pimeloyl-ACP (module M00572, complete in this genome):
(1) Malonyl-[acyl-carrier protein] <=> Malonyl-[acp] methyl ester. S-Adenosyl-L-methionine + Malonyl-[acyl-carrier protein] <=> S-Adenosyl-L-homocysteine + Malonyl-[acp] methyl ester (R09543, EC 2.1.1.197). Catalysed by malonyl-CoA O-methyltransferase: AFK65_06325.
(2) Malonyl-[acp] methyl ester <=> 3-Ketoglutaryl-[acp] methyl ester. Malonyl-[acp] methyl ester + Malonyl-[acyl-carrier protein] <=> 3-Ketoglutaryl-[acp] methyl ester + CO2 + Acyl-carrier protein (R10115, EC 2.3.1.179, 2.3.1.41). Catalysed by 3-oxoacyl-[acyl-carrier-protein] synthase I: AFK65_13890; 3-oxoacyl-[acyl-carrier-protein] synthase II: AFK65_07735.
(3) 3-Ketoglutaryl-[acp] methyl ester <=> 3-Hydroxyglutaryl-[acp] methyl ester. 3-Ketoglutaryl-[acp] methyl ester + NADPH + H+ <=> 3-Hydroxyglutaryl-[acp] methyl ester + NADP+ (R10116, EC 1.1.1.100). Catalysed by 3-oxoacyl-[acyl-carrier protein] reductase: fabG, AFK65_12380, AFK65_12385.
(4) 3-Hydroxyglutaryl-[acp] methyl ester <=> Enoylglutaryl-[acp] methyl ester. 3-Hydroxyglutaryl-[acp] methyl ester <=> Enoylglutaryl-[acp] methyl ester + H2O (R10117, EC 4.2.1.59). Catalysed by 3-hydroxyacyl-[acyl-carrier-protein] dehydratase: AFK65_03990.
(5) Enoylglutaryl-[acp] methyl ester <=> Glutaryl-[acp] methyl ester. Enoylglutaryl-[acp] methyl ester + NADPH + H+ <=> Glutaryl-[acp] methyl ester + NADP+ (R10118, EC 1.3.1.10). Catalysed by enoyl-[acyl-carrier protein] reductase I: AFK65_10970.
(6) Glutaryl-[acp] methyl ester <=> 3-Ketopimeloyl-[acp] methyl ester. Glutaryl-[acp] methyl ester + Malonyl-[acyl-carrier protein] <=> 3-Ketopimeloyl-[acp] methyl ester + CO2 + Acyl-carrier protein (R10119, EC 2.3.1.179, 2.3.1.41). Catalysed by 3-oxoacyl-[acyl-carrier-protein] synthase I: AFK65_13890; 3-oxoacyl-[acyl-carrier-protein] synthase II: AFK65_07735.
(7) 3-Ketopimeloyl-[acp] methyl ester <=> 3-Hydroxypimeloyl-[acp] methyl ester. 3-Ketopimeloyl-[acp] methyl ester + NADPH + H+ <=> 3-Hydroxypimeloyl-[acp] methyl ester + NADP+ (R10120, EC 1.1.1.100). Catalysed by 3-oxoacyl-[acyl-carrier protein] reductase: fabG, AFK65_12380, AFK65_12385.
(8) 3-Hydroxypimeloyl-[acp] methyl ester <=> Enoylpimeloyl-[acp] methyl ester. 3-Hydroxypimeloyl-[acp] methyl ester <=> Enoylpimeloyl-[acp] methyl ester + H2O (R10121, EC 4.2.1.59). Catalysed by 3-hydroxyacyl-[acyl-carrier-protein] dehydratase: AFK65_03990.
(9) Enoylpimeloyl-[acp] methyl ester <=> Pimeloyl-[acyl-carrier protein] methyl ester. Enoylpimeloyl-[acp] methyl ester + NADPH + H+ <=> Pimeloyl-[acyl-carrier protein] methyl ester + NADP+ (R10122, EC 1.3.1.10). Catalysed by enoyl-[acyl-carrier protein] reductase I: AFK65_10970.
(10) Pimeloyl-[acyl-carrier protein] methyl ester <=> Pimeloyl-[acyl-carrier protein]. Pimeloyl-[acyl-carrier protein] methyl ester + H2O <=> Pimeloyl-[acyl-carrier protein] + Methanol (R09725, EC 3.1.1.85). Catalysed by pimeloyl-[acyl-carrier protein] methyl ester esterase: AFK65_18370.

Riboflavin biosynthesis, plants and bacteria, GTP => riboflavin/FMN/FAD (module M00125, complete in this genome):
(1) GTP <=> 2,5-Diamino-6-(5-phospho-D-ribosylamino)pyrimidin-4(3H)-one. GTP + 4 H2O <=> Formate + 2,5-Diamino-6-(5-phospho-D-ribosylamino)pyrimidin-4(3H)-one + 2 Orthophosphate (R00425, EC 3.5.4.25). Catalysed by GTP cyclohydrolase II: ribA (AFK65_11050).
(2) 2,5-Diamino-6-(5-phospho-D-ribosylamino)pyrimidin-4(3H)-one <=> 5-Amino-6-(5'-phosphoribosylamino)uracil. 2,5-Diamino-6-(5-phospho-D-ribosylamino)pyrimidin-4(3H)-one + H2O <=> 5-Amino-6-(5'-phosphoribosylamino)uracil + Ammonia (R03459, EC 3.5.4.26). Catalysed by diaminohydroxyphosphoribosylaminopyrimidine deaminase / 5-amino-6-(5-phosphoribosylamino)uracil reductase: ribD (AFK65_04910).
(3) 5-Amino-6-(5'-phosphoribosylamino)uracil <=> 5-Amino-6-(5'-phospho-D-ribitylamino)uracil. 5-Amino-6-(5'-phospho-D-ribitylamino)uracil + NADP+ <=> 5-Amino-6-(5'-phosphoribosylamino)uracil + NADPH + H+ (R03458, EC 1.1.1.193). Catalysed by diaminohydroxyphosphoribosylaminopyrimidine deaminase / 5-amino-6-(5-phosphoribosylamino)uracil reductase: ribD.
(4) 5-Amino-6-(5'-phospho-D-ribitylamino)uracil <=> 5-Amino-6-(1-D-ribitylamino)uracil. 5-Amino-6-(5'-phospho-D-ribitylamino)uracil + H2O <=> 5-Amino-6-(1-D-ribitylamino)uracil + Orthophosphate (R07280, EC 3.1.3.104). Catalysed by FMN hydrolase / 5-amino-6-(5-phospho-D-ribitylamino)uracil phosphatase: AFK65_06650; FMN hydrolase / 5-amino-6-(5-phospho-D-ribitylamino)uracil phosphatase: AFK65_01315.
(5) New starting compound: D-Ribulose 5-phosphate <=> L-3,4-Dihydroxybutan-2-one 4-phosphate. D-Ribulose 5-phosphate <=> L-3,4-Dihydroxybutan-2-one 4-phosphate + Formate (R07281, EC 4.1.99.12). Catalysed by 3,4-dihydroxy 2-butanone 4-phosphate synthase: ribB (AFK65_16290).
